A KEGG organism pathway
Organism: Streptococcus equi subsp. equi 4047 (Prokaryotes > Bacteria > Bacilli > Streptococcus)
Derived from the reference map by orthology, which does not show that the pathway is active here.

## Genes
SEQ_1423: putative endonuclease III [K10773; EC 3.2.2.-, 4.2.99.18]
SEQ_1343: uracil-DNA glycosylase [K03648; EC 3.2.2.27]
SEQ_0404: putative A/G-specific adenine glycosylase [K03575; EC 3.2.2.31]
SEQ_1610: formamidopyrimidine-DNA glycosylase [K10563; EC 3.2.2.23, 4.2.99.18]
SEQ_2157: DNA-3-methyladenine glycosylase I [K01246; EC 3.2.2.20]
SEQ_0562: exodeoxyribonuclease [K01142; EC 3.1.11.2]
SEQ_0252: DNA polymerase I [K02335; EC 2.7.7.7]
SEQ_1427: putative single-stranded-DNA-specific exonuclease [K07462; EC 3.1.-.-]
SEQ_0906: DNA ligase [K01972; EC 6.5.1.2]

This pathway is Base excision repair - Streptococcus equi subsp. equi 4047.
KEGG pathway seu03410
Class: Genetic Information Processing > Replication and repair

Base excision repair (BER) is the predominant DNA damage repair pathway for the processing of small base lesions, derived from oxidation and alkylation damages. BER is normally defined as DNA repair initiated by lesion-specific DNA glycosylases and completed by either of the two sub-pathways: short-patch BER where only one nucleotide is replaced and long-patch BER where 2-13 nucleotides are replaced. Each sub-pathway of BER relies on the formation of protein complexes that assemble at the site of the DNA lesion and facilitate repair in a coordinated fashion. This process of complex formation appears to provide an increase in specificity and efficiency to the BER pathway, thereby facilitating the maintenance of genome integrity by preventing the accumulation of highly toxic repair intermediates.
